output_pathwaytools_HS (PaulineGHG/aucomana): phosphopantothenate biosynthesis I
Organism: an organism or community that the file does not name
4 reactions and 4 genes.

- a 5,10-methylenetetrahydrofolate + H2O + 3-methyl-2-oxobutanoate <-> 2-dehydropantoate + a tetrahydrofolate in the cytosol. 3-methyl-2-oxobutanoate hydroxymethyltransferase, encoded by CP000802_1_0138.
- H+ + 2-dehydropantoate + NADPH -> (R)-pantoate + NADP+ in the cytosol. 2-dehydropantoate 2-reductase, encoded by CP000802_1_0496.
- β-alanine + ATP + (R)-pantoate -> H+ + (R)-pantothenate + diphosphate + AMP in the cytosol. pantoate--beta-alanine ligase, encoded by CP000802_1_0137.
- (R)-pantothenate + ATP -> H+ + (R)-4'-phosphopantothenate + ADP in the cytosol. pantothenate kinase, encoded by CP000802_1_4208.